One subsystem of SRR9220802.asm1 (Gibbons-Lab/2021_microbiome_course_data), a genome-scale metabolic model of an organism or community that the file does not name: 29 reactions and 15 genes.
The model file names no subsystems; reactions are grouped by the subsystem or pathway that their identifiers have in BiGG, VMH, KEGG or MetaCyc, so a group may be only a fragment of its pathway.

- 1,2-Dihydroxy-5-(methylthio)pent-1-en-3-one + O2 → 4-Methylthio-2-oxobutanoate + Formate + H+ in the cytosol. Acireductone dioxygenase (EC 1.13.11.54), no gene assigned.
- 4-Methylthio-2-oxobutanoate + L-Glutamate ⇌ 2-Oxoglutarate + H+ + L-Methionine in the cytosol. Methionine transaminase (EC 2.6.1.5, 2.6.1.57), encoded by k141_10_232.
- ATP + H2O + L-Methionine → S-Adenosyl-L-methionine + Phosphate + Diphosphate in the cytosol. Methionine adenosyltransferase (EC 2.5.1.6), encoded by k141_16_460.
- S-Adenosyl-L-methionine + Cytosine ⇌ 5-Methylcytosine + S-Adenosyl-L-homocysteine + H+ in the cytosol. Cytosine 5 methyltransferase (EC 2.1.1.37), no gene assigned.
- S-Adenosyl-L-homocysteine + H2O → Adenine + S-Ribosyl-L-homocysteine in the cytosol. S-adenosylhomocysteine nucleosidase (EC 3.2.2.9), encoded by k141_10_203.
- S-Ribosyl-L-homocysteine → 4,5-dihydroxy-2,3-pentanedione + L-Homocysteine in the cytosol. S-ribosylhomocysteine cleavage enzyme (EC 4.4.1.21), encoded by k141_16_522.
- 4,5-dihydroxy-2,3-pentanedione → (2R,4S)-2-methyl-2,4-dihydroxydihydrofuran-3-one in the cytosol. 4,5-dihydroxy-2,3-pentanedione cyclization (spontaneous), spontaneous (no gene).
- H2O + (2R,4S)-2-methyl-2,4-dihydroxydihydrofuran-3-one → (2R,4S)-2-methyl-2,3,3,4-tetrahydroxytetrahydrofuran in the cytosol. (2R,4S)-2-methyl-2,3,3,4-tetrahydroxytetrahydrofuran synthesis (spontaneous), spontaneous (no gene).
- L-Homocysteine + L-Serine → L-Cystathionine + H2O in the cytosol. Cystathionine beta synthase (EC 4.2.1.22), encoded by k141_16_526.
- L-Cystathionine + H2O → 2-Oxobutanoate + L-Cysteine + Ammonium in the cytosol. Cystathionine g lyase (EC 4.4.1.1), encoded by k141_16_304 or k141_16_525.
- O Acetyl L homoserine + L-Cysteine ⇌ Acetate + L-Cystathionine + H+ in the cytosol. Metb1 (rev) (EC 2.5.1.48), encoded by k141_16_304 or k141_16_525.
- Acetate + H+ + L-Homocysteine + Sulfite + Oxidized thioredoxin → O Acetyl L homoserine + Reduced thioredoxin + Thiosulfate in the cytosol. HCYSS2, encoded by k141_16_390.
- O Acetyl L homoserine + Methanethiol → Acetate + H+ + L-Methionine in the cytosol. O acetylhomoserine  thiol  lyase (EC 2.5.1.49), encoded by k141_16_390 or (k141_10_50 and k141_16_526).
- H2O + L-Methionine → 2-Oxobutanoate + Methanethiol + Ammonium in the cytosol. Methionine g lyase (EC 4.4.1.11), encoded by k141_16_390 or k141_16_525.
- L-Homocysteine + 5 Methyltetrahydropteroyltri L glutamate C25H36N8O12 ⇌ Tetrahydropteroyltri L glutamate C24H34N8O12 + L-Methionine in the cytosol. MS_1, encoded by k141_12_5.
- O Acetyl L homoserine + Hydrogen sulfide → Acetate + H+ + L-Homocysteine in the cytosol. O acetylhomoserine  thiol  lyase (EC 2.5.1.49), encoded by k141_10_50 or k141_16_390 or k141_16_525.
- S-Adenosyl-L-methionine + L-Homocysteine → S-Adenosyl-L-homocysteine + H+ + L-Methionine in the cytosol. Homocysteine S-methyltransferase (EC 2.1.1.10), encoded by k141_21_87.
- L-Homocysteine + S-Methyl-L-methionine → H+ + 2 L-Methionine in the cytosol. Homocysteine Methyltransferase (EC 2.1.1.10), no gene assigned.
- 5-Methyltetrahydrofolate + L-Homocysteine → H+ + L-Methionine + 5,6,7,8-Tetrahydrofolate in the cytosol. Methionine synthase (EC 2.1.1.13), encoded by k141_16_206.
- L-Homocysteine + 5 Methyltetrahydropteroyltri L glutamate C25H36N8O12 → Tetrahydropteroyltri L glutamate C24H34N8O12 + L-Methionine in the cytosol. 5 methyltetrahydropteroyltriglutamate homocysteine S methyltransferase (EC 2.1.1.14), encoded by k141_16_206.
- Hydrogen sulfide + O-Succinyl-L-homoserine ⇌ L-Homocysteine + Succinate + H+ in the cytosol. O succinylhomoserine lyase  H2S (EC 2.5.1.-, 2.5.1.48), encoded by k141_16_304 or k141_16_525.
- Hydrogen sulfide + O-Succinyl-L-homoserine ⇌ H+ + L-Homocysteine + Succinate in the cytosol. O-succinylhomoserine lyase (H2S) (EC 2.5.1.-, 2.5.1.48), encoded by k141_16_390 or k141_16_525.
- L-Methionine Sulfoxide + Reduced thioredoxin → H2O + L-Methionine + Oxidized thioredoxin in the cytosol. L-methionine-S-oxide reductase (EC 1.8.4.13, 1.8.4.14), no gene assigned.
- L-methionine-R-sulfoxide + Reduced thioredoxin → H2O + L-Methionine + Oxidized thioredoxin in the cytosol. L-methionine-R-sulfoxide reductase (EC 1.8.4.14), no gene assigned.
- L-Cystathionine + H2O → L-Homocysteine + Ammonium + Pyruvate in the cytosol. Cystathionine b-lyase (EC 4.4.1.8), encoded by k141_16_304 or k141_16_356 or k141_16_525 or k141_21_166.
- L-Cysteine + O-Succinyl-L-homoserine → L-Cystathionine + H+ + Succinate in the cytosol. O-succinylhomoserine lyase (L-cysteine) (EC 2.5.1.48), encoded by k141_10_50 or k141_16_304 or k141_16_390 or k141_16_525.
- Acetyl-CoA + L-Homoserine → O Acetyl L homoserine + CoA in the cytosol. Homoserine O trans acetylase (EC 2.3.1.31), encoded by k141_16_390 or k141_7_115.
- L-Homoserine + Succinyl-CoA → CoA + O-Succinyl-L-homoserine in the cytosol. Homoserine O-succinyltransferase (EC 2.3.1.46), encoded by k141_7_115.
- H2O + O-Succinyl-L-homoserine → 2-Oxobutanoate + H+ + Ammonium + Succinate in the cytosol. O succinylhomoserine lyase  elimination   reversible (EC 2.5.1.48, 4.2.99.9), encoded by k141_16_304 or k141_16_525.

Subsystem: Methionine Metabolism